Gut microbiome atlas model msp_0838: Phenylalanine metabolism
Organism: Candidatus Gastranaerophilales sp2 (metagenomic species pangenome msp_0838)
4 reactions.
The model file names no subsystems; reactions are grouped by the subsystem or pathway that their identifiers have in BiGG, VMH, KEGG or MetaCyc, so a group may be only a fragment of its pathway.

1. acetaldehyde:NAD+ oxidoreductase (CoA-acetylating) (rxn00171), EC 1.2.1.10
   NAD + CoA + Acetaldehyde => NADH + Acetyl-CoA + H+  (cytosol)

2. L-Phenylalanine:2-oxoglutarate aminotransferase (rxn00493), EC 2.6.1.1, 2.6.1.1, 2.6.1.9, 2.6.1.5, 2.6.1.57, 2.6.1.58, 2.6.1.9
   2-Oxoglutarate + L-Phenylalanine <=> L-Glutamate + Phenylpyruvate  (cytosol)

3. 4-hydroxy-2-oxopentanoate pyruvate-lyase (rxn00540), EC 4.1.3.39
   Pyruvate + Acetaldehyde <=> 4-Hydroxy-2-oxovalerate  (cytosol)

4. S-Adenosyl-L-methionine:caffeoyl-CoA 3-O-methyltransferase (rxn01426), EC 2.1.1.104
   S-Adenosyl-L-methionine + Caffeoyl-CoA => S-Adenosyl-homocysteine + H+ + Feruloyl-CoA  (cytosol)